# Microbial metabolism in diverse environments - Roseicyclus elongatus (part 2 of 2)
KEGG pathway red01120
Organism: Roseicyclus elongatus (Prokaryotes > Bacteria > Alphaproteobacteria > Roseicyclus)
Projected from a reference pathway through KEGG orthologs, so not all of it need apply to this organism.

[Further reactions]
* Trimethylamine <=> 2-(Methylthio)ethanesulfonate. Trimethylamine + Coenzyme M <=> 2-(Methylthio)ethanesulfonate + Dimethylamine (R09124, EC 2.1.1.250). Catalysed by trimethylamine---corrinoid protein Co-methyltransferase: roselon_00032, roselon_02875.
* S,S-Dimethyl-beta-propiothetin <=> Dimethyl sulfide + Acrylic acid (R02574, EC 4.4.1.3). Catalysed by dimethylpropiothetin dethiomethylase: roselon_02436.
* 3-Oxopropanoate <=> Acetyl-CoA. 3-Oxopropanoate + CoA + NAD+ <=> Acetyl-CoA + CO2 + NADH + H+ (R00705, EC 1.2.1.18, 1.2.1.27). Catalysed by malonate-semialdehyde dehydrogenase (acetylating) / methylmalonate-semialdehyde dehydrogenase: roselon_03116.
* 3-Oxopropanoate <=> Acetyl-CoA. 3-Oxopropanoate + CoA + NADP+ <=> Acetyl-CoA + CO2 + NADPH + H+ (R00706, EC 1.2.1.18). Catalysed by malonate-semialdehyde dehydrogenase (acetylating) / methylmalonate-semialdehyde dehydrogenase: roselon_03116.
* D-Fructose 6-phosphate <=> D-Fructose 1,6-bisphosphate. ATP + D-Fructose 6-phosphate <=> ADP + D-Fructose 1,6-bisphosphate (R00756, EC 2.7.1.11). Catalysed by 6-phosphofructokinase 2: roselon_03007.
* Oxaloacetate <=> Phosphoenolpyruvate. ATP + Oxaloacetate <=> ADP + Phosphoenolpyruvate + CO2 (R00341, EC 4.1.1.49). Catalysed by phosphoenolpyruvate carboxykinase (ATP): roselon_01510.
* Sulfate <=> Adenylyl sulfate. ATP + Sulfate <=> Diphosphate + Adenylyl sulfate (R00529, EC 2.7.7.4). Catalysed by sulfate adenylyltransferase: roselon_01984.
* 3'-Phosphoadenylyl sulfate <=> Sulfite. Thioredoxin + 3'-Phosphoadenylyl sulfate <=> Thioredoxin disulfide + Sulfite + Adenosine 3',5'-bisphosphate (R02021, EC 1.8.4.8). Catalysed by phosphoadenosine phosphosulfate reductase: roselon_01349, roselon_02539.
* Sulfite <=> Hydrogen sulfide. Hydrogen sulfide + 3 NADP+ + 3 H2O <=> Sulfite + 3 NADPH + 3 H+ (R00858, EC 1.8.1.2). Catalysed by sulfite reductase (NADPH) hemoprotein beta-component: roselon_02540.
* 2-Oxo-2,3-dihydrofuran-5-acetate <=> 3-Oxoadipate. 2-Oxo-2,3-dihydrofuran-5-acetate + H2O <=> 3-Oxoadipate (R02991, EC 3.1.1.24). Catalysed by 3-oxoadipate enol-lactonase: roselon_02446.
* Thiosulfate <=> Sulfate. Thiosulfate + 5 H2O + 8 Ferricytochrome c <=> 2 Sulfate + 8 Ferrocytochrome c + 10 H+ (R10151). Catalysed by L-cysteine S-thiosulfotransferase: roselon_02249; L-cysteine S-thiosulfotransferase: roselon_02246; S-sulfosulfanyl-L-cysteine sulfohydrolase: roselon_02250; sulfane dehydrogenase subunit SoxC: roselon_02251; sulfur-oxidizing protein SoxY: roselon_02247; sulfur-oxidizing protein SoxZ: roselon_02248; S-disulfanyl-L-cysteine oxidoreductase SoxD: roselon_02252.
* (Z)-But-2-ene-1,2,3-tricarboxylate <=> (2S,3R)-3-Hydroxybutane-1,2,3-tricarboxylate. (2S,3R)-3-Hydroxybutane-1,2,3-tricarboxylate <=> (Z)-But-2-ene-1,2,3-tricarboxylate + H2O (R04425, EC 4.2.1.99). Catalysed by aconitate hydratase 2 / 2-methylisocitrate dehydratase: roselon_02138.
* Acetaldehyde <=> Acetate. Acetaldehyde + NAD+ + H2O <=> Acetate + NADH + H+ (R00710, EC 1.2.1.3). Catalysed by aldehyde dehydrogenase (NAD+): roselon_00796.
* Glycolate <=> Glyoxylate. Glycolate + NADP+ <=> Glyoxylate + NADPH + H+ (R00465, EC 1.1.1.79). Catalysed by glyoxylate/hydroxypyruvate reductase: roselon_00522.
* Glycolate <=> Glyoxylate. Glycolate + Oxygen <=> Glyoxylate + Hydrogen peroxide (R00475, EC 1.1.3.15). Catalysed by glycolate dehydrogenase FAD-linked subunit: roselon_01623; glycolate dehydrogenase FAD-binding subunit: roselon_01624; glycolate dehydrogenase iron-sulfur subunit: roselon_01625.
* Glycolate <=> Glyoxylate. Glycolate + Acceptor <=> Glyoxylate + Reduced acceptor (R00476, EC 1.1.99.14). Catalysed by glycolate dehydrogenase FAD-linked subunit: roselon_01623; glycolate dehydrogenase FAD-binding subunit: roselon_01624; glycolate dehydrogenase iron-sulfur subunit: roselon_01625.
* Glycolate <=> Glyoxylate. Glycolate + NAD+ <=> Glyoxylate + NADH + H+ (R00717, EC 1.1.1.26). Catalysed by glyoxylate reductase: roselon_00388.
* Fumarate + Acetoacetate <=> 4-Fumarylacetoacetate. Acetoacetate + Fumarate <=> 4-Fumarylacetoacetate + H2O (R01364, EC 3.7.1.2). Catalysed by fumarylacetoacetase: roselon_03231.
* Pyruvate <=> Acetyl-CoA. Pyruvate + CoA + NAD+ <=> Acetyl-CoA + CO2 + NADH + H+ (R00209, EC 1.2.1.104). Catalysed by pyruvate dehydrogenase E1 component subunit alpha: roselon_02474; pyruvate dehydrogenase E1 component subunit beta: roselon_02473; dihydrolipoyl dehydrogenase: roselon_01740, roselon_02604; pyruvate dehydrogenase E2 component (dihydrolipoyllysine-residue acetyltransferase): roselon_02196.
* Pyruvate + Succinate semialdehyde <=> 2,4-Dihydroxyhept-2-enedioate. Succinate semialdehyde + Pyruvate <=> 2,4-Dihydroxyhept-2-enedioate (R01647, EC 4.1.2.52). Catalysed by 4-hydroxy-2-oxoheptanedioate aldolase: roselon_02980.
* Succinate semialdehyde <=> Succinate. Succinate semialdehyde + NAD+ + H2O <=> Succinate + NADH + H+ (R00713, EC 1.2.1.16). Catalysed by succinate-semialdehyde dehydrogenase / glutarate-semialdehyde dehydrogenase: roselon_00584, roselon_01270, roselon_03662.
* Succinate semialdehyde <=> Succinate. Succinate semialdehyde + NADP+ + H2O <=> Succinate + NADPH + H+ (R00714, EC 1.2.1.16, 1.2.1.79). Catalysed by succinate-semialdehyde dehydrogenase / glutarate-semialdehyde dehydrogenase: roselon_00584, roselon_01270, roselon_03662.
* (S)-3-Hydroxybutanoyl-CoA <=> Acetoacetyl-CoA. (S)-3-Hydroxybutanoyl-CoA + NADP+ <=> Acetoacetyl-CoA + NADPH + H+ (R01976, EC 1.1.1.157). Catalysed by 3-hydroxybutyryl-CoA dehydrogenase: roselon_01518.
* L-Glutamate <=> L-Glutamine. 2 L-Glutamate + NADP+ <=> L-Glutamine + 2-Oxoglutarate + NADPH + H+ (R00114, EC 1.4.1.13). Catalysed by glutamate synthase (NADPH) large chain: roselon_01017; glutamate synthase (NADPH) small chain: roselon_01021.
* L-Glutamate <=> 2-Oxoglutarate. L-Glutamate + NAD+ + H2O <=> 2-Oxoglutarate + Ammonia + NADH + H+ (R00243, EC 1.4.1.3). Catalysed by glutamate dehydrogenase (NAD(P)+): roselon_01799.
* 2-Oxoglutarate <=> Succinyl-CoA. 2-Oxoglutarate + CoA + NAD+ <=> Succinyl-CoA + CO2 + NADH + H+ (R08549, EC 1.2.1.105). Catalysed by 2-oxoglutarate dehydrogenase E1 component: roselon_01735; dihydrolipoyl dehydrogenase: roselon_01740, roselon_02604; 2-oxoglutarate dehydrogenase E2 component (dihydrolipoamide succinyltransferase): roselon_01736.
* 4-Aminobutanoate <=> Succinate semialdehyde. 4-Aminobutanoate + Pyruvate <=> Succinate semialdehyde + L-Alanine (R10178, EC 2.6.1.96). Catalysed by 4-aminobutyrate---pyruvate transaminase: roselon_00220.
* L-Glutamate <=> L-Glutamyl-tRNA(Glu). tRNA(Glu) + L-Glutamate + ATP <=> L-Glutamyl-tRNA(Glu) + Diphosphate + AMP (R05578, EC 6.1.1.17). Catalysed by glutamyl-tRNA synthetase: roselon_00511, roselon_03150.
* 5-Aminolevulinate <=> Porphobilinogen. 2 5-Aminolevulinate <=> Porphobilinogen + 2 H2O (R00036, EC 4.2.1.24). Catalysed by porphobilinogen synthase: roselon_02955.
* Porphobilinogen <=> Hydroxymethylbilane. 4 Porphobilinogen + H2O <=> Hydroxymethylbilane + 4 Ammonia (R00084, EC 2.5.1.61). Catalysed by hydroxymethylbilane synthase: roselon_00627.
* Hydroxymethylbilane <=> Uroporphyrinogen III. Hydroxymethylbilane <=> Uroporphyrinogen III + H2O (R03165, EC 4.2.1.75). Catalysed by uroporphyrinogen-III synthase: roselon_01375.
* Uroporphyrinogen III <=> Precorrin 2. 2 S-Adenosyl-L-methionine + Uroporphyrinogen III <=> 2 S-Adenosyl-L-homocysteine + Precorrin 2 (R03194, EC 2.1.1.107). Catalysed by uroporphyrin-III C-methyltransferase / precorrin-2 dehydrogenase / sirohydrochlorin ferrochelatase: roselon_02542; uroporphyrin-III C-methyltransferase: roselon_02168.
* Precorrin 2 <=> Sirohydrochlorin. Precorrin 2 + NAD+ <=> Sirohydrochlorin + NADH + H+ (R03947, EC 1.3.1.76). Catalysed by uroporphyrin-III C-methyltransferase / precorrin-2 dehydrogenase / sirohydrochlorin ferrochelatase: roselon_02542.
* 3-Phospho-D-glycerate <=> 3-Phosphonooxypyruvate. 3-Phospho-D-glycerate + NAD+ <=> 3-Phosphonooxypyruvate + NADH + H+ (R01513, EC 1.1.1.95). Catalysed by D-3-phosphoglycerate dehydrogenase / 2-oxoglutarate reductase: roselon_00996.
* D-Ribose 5-phosphate <=> 5-Phospho-alpha-D-ribose 1-diphosphate. ATP + D-Ribose 5-phosphate <=> AMP + 5-Phospho-alpha-D-ribose 1-diphosphate (R01049, EC 2.7.6.1). Catalysed by ribose-phosphate pyrophosphokinase: roselon_01955.
* D-Lysine <=> 6-Amino-2-oxohexanoate. D-Lysine + 2-Oxo acid <=> 6-Amino-2-oxohexanoate + D-Amino acid (R02851, EC 2.6.1.21). Catalysed by D-alanine transaminase: roselon_00933.
* L-Serine <=> O-Acetyl-L-serine. L-Serine + Acetyl-CoA <=> O-Acetyl-L-serine + CoA (R00586, EC 2.3.1.30). Catalysed by serine O-acetyltransferase: roselon_02429.
* Hydrogen sulfide + O-Acetyl-L-serine <=> Acetate + L-Cysteine. O-Acetyl-L-serine + Hydrogen sulfide <=> L-Cysteine + Acetate (R00897, EC 2.5.1.47). Catalysed by cysteine synthase: roselon_02768.
* L-Serine <=> 5,10-Methylenetetrahydromethanopterin. L-Serine + 5,6,7,8-Tetrahydromethanopterin <=> 5,10-Methylenetetrahydromethanopterin + Glycine + H2O (R09099, EC 2.1.2.1). Catalysed by glycine hydroxymethyltransferase: roselon_02778, roselon_03645.
* 2-Phospho-D-glycerate <=> 3-Phospho-D-glycerate (R01518, EC 5.4.2.12). Catalysed by 2,3-bisphosphoglycerate-independent phosphoglycerate mutase: roselon_00954.
* alpha-D-Glucose 6-phosphate <=> beta-D-Fructose 6-phosphate (R02740, EC 5.3.1.9). Catalysed by glucose-6-phosphate isomerase: roselon_03055.
* Homogentisate <=> 4-Maleylacetoacetate. Homogentisate + Oxygen <=> 4-Maleylacetoacetate (R02519, EC 1.13.11.5). Catalysed by homogentisate 1,2-dioxygenase: roselon_00787.
* 3-Fumarylpyruvate <=> Fumarate + Pyruvate. 3-Fumarylpyruvate + H2O <=> Fumarate + Pyruvate (R01085, EC 3.7.1.20). Catalysed by fumarylpyruvate hydrolase: roselon_00556.
* 4-Hydroxybenzoate <=> Phenol. 4-Hydroxybenzoate <=> Phenol + CO2 (R01238, EC 4.1.1.61). Catalysed by flavin prenyltransferase: roselon_03239.
* 3,4-Dihydroxybenzoate <=> 3-Carboxy-cis,cis-muconate. 3,4-Dihydroxybenzoate + Oxygen <=> 3-Carboxy-cis,cis-muconate (R01631, EC 1.13.11.3). Catalysed by protocatechuate 3,4-dioxygenase, alpha subunit: roselon_03603; protocatechuate 3,4-dioxygenase, beta subunit: roselon_03602.
* Formate <=> CO2. Formate + NAD+ <=> H+ + CO2 + NADH (R00519, EC 1.17.1.9). Catalysed by formate dehydrogenase major subunit: roselon_03227; formate dehydrogenase iron-sulfur subunit: roselon_03228; formate dehydrogenase subunit delta: roselon_03225; formate dehydrogenase subunit gamma: roselon_03229.
* 4-Hydroxybenzoate <=> 3,4-Dihydroxybenzoate. 4-Hydroxybenzoate + Oxygen + NADPH + H+ <=> 3,4-Dihydroxybenzoate + NADP+ + H2O (R01298, EC 1.14.13.2). Catalysed by p-hydroxybenzoate 3-monooxygenase: roselon_03600.
* S-(Hydroxymethyl)glutathione <=> S-Formylglutathione. S-(Hydroxymethyl)glutathione + NAD+ <=> S-Formylglutathione + NADH + H+ (R06983, EC 1.1.1.284). Catalysed by S-(hydroxymethyl)glutathione dehydrogenase / alcohol dehydrogenase: roselon_01125.
* S-Formylglutathione <=> Formate. S-Formylglutathione + H2O <=> Formate + Glutathione (R00527, EC 3.1.2.12). Catalysed by S-formylglutathione hydrolase: roselon_01134.
* Methylamine <=> N-Methyl-L-glutamate. Methylamine + L-Glutamate <=> Ammonia + N-Methyl-L-glutamate (R01586, EC 2.1.1.21). Catalysed by methylamine---glutamate N-methyltransferase subunit A: roselon_03570; methylamine---glutamate N-methyltransferase subunit B: roselon_03569; methylamine---glutamate N-methyltransferase subunit C: roselon_03568.
* N-Methyl-L-glutamate <=> Formaldehyde. N-Methyl-L-glutamate + Acceptor + H2O <=> L-Glutamate + Formaldehyde + Reduced acceptor (R00609, EC 1.5.99.5). Catalysed by methylglutamate dehydrogenase subunit A: roselon_01795, roselon_03565; methylglutamate dehydrogenase subunit B: roselon_01794, roselon_03564; methylglutamate dehydrogenase subunit C: roselon_01793; methylglutamate dehydrogenase subunit D: roselon_01792, roselon_03561.
* D-Gluconic acid <=> 2-Keto-D-gluconic acid. D-Gluconic acid + FAD <=> 2-Keto-D-gluconic acid + FADH2 (R01741, EC 1.1.99.3). Catalysed by gluconate 2-dehydrogenase alpha chain: roselon_02798.
* L-Aspartate 4-semialdehyde <=> (2S,4S)-4-Hydroxy-2,3,4,5-tetrahydrodipicolinate. L-Aspartate 4-semialdehyde + Pyruvate <=> (2S,4S)-4-Hydroxy-2,3,4,5-tetrahydrodipicolinate + H2O (R10147, EC 4.3.3.7). Catalysed by 4-hydroxy-tetrahydrodipicolinate synthase: roselon_01248, roselon_02265.
* 5-Hydroxyectoine <=> (2S,3S)-2-Acetamido-3-hydroxy-4-aminobutyrate. 5-Hydroxyectoine + H2O <=> (2S,3S)-2-Acetamido-3-hydroxy-4-aminobutyrate (R13638, EC 3.5.4.44). Catalysed by ectoine hydrolase: roselon_00427.
* 3-Hydroxypimeloyl-CoA <=> 3-Oxopimeloyl-CoA. 3-Hydroxypimeloyl-CoA + NAD+ <=> 3-Oxopimeloyl-CoA + NADH + H+ (R05305, EC 1.1.1.35). Catalysed by 3-hydroxyacyl-CoA dehydrogenase / enoyl-CoA hydratase / 3-hydroxybutyryl-CoA epimerase: roselon_03627; 3-hydroxyacyl-CoA dehydrogenase: roselon_02385.
* Xanthine <=> Urate. Xanthine + NAD+ + H2O <=> Urate + NADH + H+ (R02103, EC 1.17.1.4). Catalysed by xanthine dehydrogenase small subunit: roselon_00370; xanthine dehydrogenase large subunit: roselon_00372.
* 5-Hydroxyisourate <=> 5-Hydroxy-2-oxo-4-ureido-2,5-dihydro-1H-imidazole-5-carboxylate. 5-Hydroxyisourate + H2O <=> 5-Hydroxy-2-oxo-4-ureido-2,5-dihydro-1H-imidazole-5-carboxylate (R06601, EC 3.5.2.17). Catalysed by 5-hydroxyisourate hydrolase: roselon_00141.
* (S)-Allantoin <=> Allantoate. (S)-Allantoin + H2O <=> Allantoate (R02425, EC 3.5.2.5). Catalysed by allantoinase: roselon_00140.
* Allantoate <=> (S)-Ureidoglycolate + Urea. Allantoate + H2O <=> (S)-Ureidoglycolate + Urea (R02422, EC 3.5.3.4). Catalysed by allantoicase: roselon_02982.
* Urea <=> HCO3- + Ammonia. Urea + 2 H2O <=> HCO3- + 2 Ammonia (R13420, EC 3.5.1.5). Catalysed by urease subunit alpha: roselon_02511; urease subunit beta: roselon_02507; urease subunit gamma: roselon_02506.
* Ammonia <=> L-Glutamine. ATP + L-Glutamate + Ammonia <=> ADP + Orthophosphate + L-Glutamine (R00253, EC 6.3.1.2). Catalysed by glutamine synthetase: roselon_00214, roselon_00217, roselon_03468, roselon_03567.
* Acrylic acid <=> Acrylamide. Acrylic acid + Ammonia <=> Acrylamide + H2O (R05551, EC 3.5.1.4). Catalysed by amidase: roselon_02326, roselon_02592.
* 3'-Phosphoadenylyl sulfate <=> Adenylyl sulfate. 3'-Phosphoadenylyl sulfate + H2O <=> Adenylyl sulfate + Orthophosphate (R00508, EC 3.1.3.7). Catalysed by 3'(2'), 5'-bisphosphate nucleotidase: roselon_01041.
* O-Succinyl-L-homoserine + Hydrogen sulfide <=> L-Homocysteine + Succinate (R01288, EC 2.5.1.-). Catalysed by O-succinylhomoserine sulfhydrylase: roselon_03344.
* Hydrogen sulfide <=> Polysulfide. n Hydrogen sulfide + n Quinone <=> Polysulfide + n Hydroquinone (R10152, EC 1.8.5.4). Catalysed by sulfide:quinone oxidoreductase: roselon_02358, roselon_02736.
* Methanethiol <=> Dimethyl sulfide. S-Adenosyl-L-methionine + Methanethiol <=> S-Adenosyl-L-homocysteine + Dimethyl sulfide (R11546, EC 2.1.1.334). Catalysed by methanethiol S-methyltransferase: roselon_03608.
* Thiosulfate <=> Sulfite. Thiosulfate + Cyanide ion <=> Sulfite + Thiocyanate (R01931, EC 2.8.1.1). Catalysed by thiosulfate/3-mercaptopyruvate sulfurtransferase: roselon_01251.
* D-Glucose 1-phosphate <=> UDP-glucose. UTP + D-Glucose 1-phosphate <=> Diphosphate + UDP-glucose (R00289, EC 2.7.7.9). Catalysed by UTP--glucose-1-phosphate uridylyltransferase: roselon_01038, roselon_01181, roselon_01755, roselon_03175.
* UDP-glucose <=> UDP-glucuronate. UDP-glucose + H2O + 2 NAD+ <=> UDP-glucuronate + 2 NADH + 2 H+ (R00286, EC 1.1.1.22). Catalysed by UDPglucose 6-dehydrogenase: roselon_01165, roselon_01348.
* O-Phospho-L-serine <=> L-Serine. O-Phospho-L-serine + H2O <=> L-Serine + Orthophosphate (R00582, EC 3.1.3.3). Catalysed by phosphoserine phosphatase: roselon_01016.
* Ethanol <=> Acetaldehyde. Ethanol + NAD+ <=> Acetaldehyde + NADH + H+ (R00754, EC 1.1.1.1). Catalysed by S-(hydroxymethyl)glutathione dehydrogenase / alcohol dehydrogenase: roselon_01125; alcohol dehydrogenase, propanol-preferring: roselon_02118.
* D-Fructose 1-phosphate <=> Glycerone phosphate. D-Fructose 1-phosphate <=> Glycerone phosphate + D-Glyceraldehyde (R02568, EC 4.1.2.13). Catalysed by fructose-bisphosphate aldolase, class I: roselon_02477.
* beta-D-Glucose <=> beta-D-Glucose 6-phosphate. ATP + beta-D-Glucose <=> ADP + beta-D-Glucose 6-phosphate (R01600, EC 2.7.1.2). Catalysed by glucokinase: roselon_03084.
* alpha-D-Glucose <=> alpha-D-Glucose 6-phosphate. ATP + alpha-D-Glucose <=> ADP + alpha-D-Glucose 6-phosphate (R01786, EC 2.7.1.2). Catalysed by glucokinase: roselon_03084.
* Benzoyl phosphate <=> Benzoate. Benzoyl phosphate + H2O <=> Benzoate + Orthophosphate (R01421, EC 3.6.1.7). Catalysed by acylphosphatase: roselon_01546.
* Pyridoxamine <=> Pyridoxal. Pyridoxamine + H2O + Oxygen <=> Pyridoxal + Ammonia + Hydrogen peroxide (R01710, EC 1.4.3.5). Catalysed by pyridoxamine 5'-phosphate oxidase: roselon_01014, roselon_02680.
* Pyridoxine <=> Pyridoxal. Pyridoxine + Oxygen <=> Pyridoxal + Hydrogen peroxide (R01711, EC 1.4.3.5). Catalysed by pyridoxamine 5'-phosphate oxidase: roselon_01014, roselon_02680.
* O-Phospho-L-homoserine <=> L-Threonine. O-Phospho-L-homoserine + H2O <=> L-Threonine + Orthophosphate (R01466, EC 4.2.3.1). Catalysed by threonine synthase: roselon_00058.
* L-Homoserine <=> L-Aspartate 4-semialdehyde. L-Homoserine + NAD+ <=> L-Aspartate 4-semialdehyde + NADH + H+ (R01773, EC 1.1.1.3). Catalysed by homoserine dehydrogenase: roselon_03650.
* L-Homoserine <=> L-Aspartate 4-semialdehyde. L-Homoserine + NADP+ <=> L-Aspartate 4-semialdehyde + NADPH + H+ (R01775, EC 1.1.1.3). Catalysed by homoserine dehydrogenase: roselon_03650.
* L-Homoserine <=> O-Succinyl-L-homoserine. Succinyl-CoA + L-Homoserine <=> CoA + O-Succinyl-L-homoserine (R01777, EC 2.3.1.46). Catalysed by homoserine O-succinyltransferase/O-acetyltransferase: roselon_02959.
* (S)-Lactate <=> Pyruvate. (S)-Lactate + NAD+ <=> Pyruvate + NADH + H+ (R00703, EC 1.1.1.27). Catalysed by L-lactate dehydrogenase: roselon_00215.
* N-Succinyl-LL-2,6-diaminoheptanedioate <=> LL-2,6-Diaminoheptanedioate. N-Succinyl-LL-2,6-diaminoheptanedioate + H2O <=> Succinate + LL-2,6-Diaminoheptanedioate (R02734, EC 3.5.1.18). Catalysed by succinyl-diaminopimelate desuccinylase: roselon_00929.
* LL-2,6-Diaminoheptanedioate <=> meso-2,6-Diaminoheptanedioate (R02735, EC 5.1.1.7). Catalysed by diaminopimelate epimerase: roselon_00889.
* meso-2,6-Diaminoheptanedioate <=> L-Lysine. meso-2,6-Diaminoheptanedioate <=> L-Lysine + CO2 (R00451, EC 4.1.1.20). Catalysed by diaminopimelate decarboxylase: roselon_01464.
* L-Fuculose 1-phosphate <=> (S)-Lactaldehyde + Glycerone phosphate. L-Fuculose 1-phosphate <=> Glycerone phosphate + (S)-Lactaldehyde (R02262, EC 4.1.2.17). Catalysed by L-fuculose-phosphate aldolase: roselon_03248.
* 2-Carboxy-2,5-dihydro-5-oxofuran-2-acetate <=> 2-Oxo-2,3-dihydrofuran-5-acetate. 2-Carboxy-2,5-dihydro-5-oxofuran-2-acetate <=> 2-Oxo-2,3-dihydrofuran-5-acetate + CO2 (R03470, EC 4.1.1.44). Catalysed by 4-carboxymuconolactone decarboxylase: roselon_00175, roselon_02216, roselon_03601.
* 3-Hydroxy-3-(4-methylpent-3-en-1-yl)glutaryl-CoA <=> 7-Methyl-3-oxo-6-octenoyl-CoA. 3-Hydroxy-3-(4-methylpent-3-en-1-yl)glutaryl-CoA <=> 7-Methyl-3-oxo-6-octenoyl-CoA + Acetate (R08090, EC 4.1.3.4). Catalysed by hydroxymethylglutaryl-CoA lyase: roselon_00201, roselon_02208.
* (2E)-5-Methylhexa-2,4-dienoyl-CoA <=> 3-Hydroxy-5-methylhex-4-enoyl-CoA. (2E)-5-Methylhexa-2,4-dienoyl-CoA + H2O <=> 3-Hydroxy-5-methylhex-4-enoyl-CoA (R08093, EC 4.2.1.17). Catalysed by 3-hydroxyacyl-CoA dehydrogenase / enoyl-CoA hydratase / 3-hydroxybutyryl-CoA epimerase: roselon_03627.
* 3-Hydroxy-5-methylhex-4-enoyl-CoA <=> 5-Methyl-3-oxo-4-hexenoyl-CoA. 3-Hydroxy-5-methylhex-4-enoyl-CoA + NAD+ <=> 5-Methyl-3-oxo-4-hexenoyl-CoA + NADH + H+ (R08094, EC 1.1.1.35). Catalysed by 3-hydroxyacyl-CoA dehydrogenase / enoyl-CoA hydratase / 3-hydroxybutyryl-CoA epimerase: roselon_03627.
* O-Phospho-L-serine <=> 3-Phosphonooxypyruvate. O-Phospho-L-serine + 2-Oxoglutarate <=> 3-Phosphonooxypyruvate + L-Glutamate (R04173, EC 2.6.1.52). Catalysed by phosphoserine aminotransferase: roselon_00997.
* 2,3,4,5-Tetrahydrodipicolinate <=> (2S,4S)-4-Hydroxy-2,3,4,5-tetrahydrodipicolinate. 2,3,4,5-Tetrahydrodipicolinate + NAD+ + H2O <=> (2S,4S)-4-Hydroxy-2,3,4,5-tetrahydrodipicolinate + NADH + H+ (R04198, EC 1.17.1.8). Catalysed by 4-hydroxy-tetrahydrodipicolinate reductase: roselon_00814.
* 2,3,4,5-Tetrahydrodipicolinate <=> (2S,4S)-4-Hydroxy-2,3,4,5-tetrahydrodipicolinate. 2,3,4,5-Tetrahydrodipicolinate + NADP+ + H2O <=> (2S,4S)-4-Hydroxy-2,3,4,5-tetrahydrodipicolinate + NADPH + H+ (R04199, EC 1.17.1.8). Catalysed by 4-hydroxy-tetrahydrodipicolinate reductase: roselon_00814.
* 2,3,4,5-Tetrahydrodipicolinate <=> N-Succinyl-2-L-amino-6-oxoheptanedioate. Succinyl-CoA + 2,3,4,5-Tetrahydrodipicolinate + H2O <=> CoA + N-Succinyl-2-L-amino-6-oxoheptanedioate (R04365, EC 2.3.1.117). Catalysed by 2,3,4,5-tetrahydropyridine-2,6-dicarboxylate N-succinyltransferase: roselon_00923.
* N-Succinyl-LL-2,6-diaminoheptanedioate <=> N-Succinyl-2-L-amino-6-oxoheptanedioate. N-Succinyl-LL-2,6-diaminoheptanedioate + 2-Oxoglutarate <=> N-Succinyl-2-L-amino-6-oxoheptanedioate + L-Glutamate (R04475, EC 2.6.1.17). Catalysed by acetylornithine/N-succinyldiaminopimelate aminotransferase: roselon_01923.
* Chloroacetaldehyde <=> Chloroacetic acid. Chloroacetaldehyde + NAD+ + H2O <=> Chloroacetic acid + NADH + H+ (R05286, EC 1.2.1.3). Catalysed by aldehyde dehydrogenase (NAD+): roselon_00796.
* Chloroacetic acid <=> Glycolate. Chloroacetic acid + H2O <=> Glycolate + Hydrochloric acid (R05287, EC 3.8.1.2, 3.8.1.3). Catalysed by 2-haloacid dehalogenase: roselon_01135, roselon_02440; haloacetate dehalogenase: roselon_00809.
* trans-3-Chloro-2-propene-1-ol <=> trans-3-Chloroallyl aldehyde. trans-3-Chloro-2-propene-1-ol + NAD+ <=> trans-3-Chloroallyl aldehyde + NADH + H+ (R05233, EC 1.1.1.1). Catalysed by S-(hydroxymethyl)glutathione dehydrogenase / alcohol dehydrogenase: roselon_01125; alcohol dehydrogenase, propanol-preferring: roselon_02118.
* trans-3-Chloroallyl aldehyde <=> trans-3-Chloroacrylic acid. trans-3-Chloroallyl aldehyde + H2O <=> trans-3-Chloroacrylic acid + 2 H+ (R05237, EC 1.2.1.3). Catalysed by aldehyde dehydrogenase (NAD+): roselon_00796.
* cis-3-Chloro-2-propene-1-ol <=> cis-3-Chloroallyl aldehyde. cis-3-Chloro-2-propene-1-ol + NAD+ <=> cis-3-Chloroallyl aldehyde + NADH + H+ (R05234, EC 1.1.1.1). Catalysed by S-(hydroxymethyl)glutathione dehydrogenase / alcohol dehydrogenase: roselon_01125; alcohol dehydrogenase, propanol-preferring: roselon_02118.
* cis-3-Chloroallyl aldehyde <=> cis-3-Chloroacrylic acid. cis-3-Chloroallyl aldehyde + H2O <=> cis-3-Chloroacrylic acid + 2 H+ (R05238, EC 1.2.1.3). Catalysed by aldehyde dehydrogenase (NAD+): roselon_00796.
* 3-(3-Hydroxyphenyl)propanoic acid <=> 3-(2,3-Dihydroxyphenyl)propanoate. 3-(3-Hydroxyphenyl)propanoic acid + Oxygen + NADH + H+ <=> 3-(2,3-Dihydroxyphenyl)propanoate + H2O + NAD+ (R06786, EC 1.14.13.127). Catalysed by 3-(3-hydroxy-phenyl)propionate hydroxylase: roselon_00793.
* Phenylpropanoate <=> cis-3-(Carboxy-ethyl)-3,5-cyclo-hexadiene-1,2-diol. Phenylpropanoate + Oxygen + NADH + H+ <=> cis-3-(Carboxy-ethyl)-3,5-cyclo-hexadiene-1,2-diol + NAD+ (R06782, EC 1.14.12.19). Catalysed by 3-phenylpropionate/trans-cinnamate dioxygenase ferredoxin reductase component: roselon_01418.
* Trimethylamine N-oxide <=> Trimethylamine. Trimethylamine + NADPH + H+ + Oxygen <=> Trimethylamine N-oxide + NADP+ + H2O (R05623, EC 1.14.13.148). Catalysed by trimethylamine monooxygenase: roselon_03573.
* 1-Hydroxymethylnaphthalene <=> 1-Naphthaldehyde. 1-Hydroxymethylnaphthalene + NAD+ <=> 1-Naphthaldehyde + NADH + H+ (R06917, EC 1.1.1.1). Catalysed by S-(hydroxymethyl)glutathione dehydrogenase / alcohol dehydrogenase: roselon_01125; alcohol dehydrogenase, propanol-preferring: roselon_02118.
* (2-Naphthyl)methanol <=> 2-Naphthaldehyde. (2-Naphthyl)methanol + NAD+ <=> 2-Naphthaldehyde + NADH + H+ (R06927, EC 1.1.1.1). Catalysed by S-(hydroxymethyl)glutathione dehydrogenase / alcohol dehydrogenase: roselon_01125; alcohol dehydrogenase, propanol-preferring: roselon_02118.
* 2-Phenylacetamide <=> Phenylacetic acid. 2-Phenylacetamide + H2O <=> Phenylacetic acid + Ammonia (R02540, EC 3.5.1.4). Catalysed by amidase: roselon_02326, roselon_02592.
* Benzamide <=> Benzoate. Benzamide + H2O <=> Benzoate + Ammonia (R05590, EC 3.5.1.4). Catalysed by amidase: roselon_02326, roselon_02592.
* D-erythro-3-Hydroxyaspartate <=> Glyoxylate + Glycine. D-erythro-3-Hydroxyaspartate <=> Glycine + Glyoxylate (R09718, EC 4.1.3.41). Catalysed by 3-hydroxy-D-aspartate aldolase: roselon_00137.
* (2R)-2-Hydroxy-4-(methylsulfanyl)butanoate <=> (2R)-4-(Dimethylsulfaniumyl)-2-hydroxybutanoate. S-Adenosyl-L-methionine + (2R)-2-Hydroxy-4-(methylsulfanyl)butanoate <=> S-Adenosyl-L-homocysteine + (2R)-4-(Dimethylsulfaniumyl)-2-hydroxybutanoate (R12666, EC 2.1.1.373). Catalysed by 2-hydroxy-4-(methylsulfanyl)butanoate S-methyltransferase: roselon_03022.

[Other genes on the map]
* roselon_00079: Ferredoxin, 2Fe-2S [K04755]

[Modules complete in this genome]
* Pentose phosphate pathway, non-oxidative phase, fructose-6P => ribose-5P (M00007)
* Sulfur oxidation, SOX system, thiosulfate => sulfate (M00595)
* CAM (Crassulacean acid metabolism), dark (M00168)
* CAM (Crassulacean acid metabolism), light (M00169)
